One subsystem of AGORA2 Escherichia coli KTE70, a genome-scale metabolic model of Escherichia coli KTE70, version 2.01: 36 reactions and 65 genes.

1. 6-phospho-beta-glucosidase, EC 3.2.1.86
   Water + Salicin 6-phosphate -> 2-(Hydroxymethyl)phenol + D-Glucose 6-phosphate  (cytosol)
   Genes: WP_000110354.1 or WP_000012602.1 or A1UC_RS18575 or WP_001571859.1 or WP_001571521.1 or A1UC_RS12790

2. alpha-D-Glucose 6-phosphate ketol-isomerase, EC 5.3.1.9
   D-Glucose 6-phosphate <-> beta-D-glucose 6-phosphate  (cytosol)
   Genes: A1UC_RS06495 or WP_000789981.1

3. beta-D-Glucose 6-phosphate ketol-isomerase, EC 5.3.1.9
   beta-D-glucose 6-phosphate <-> D-Fructose 6-phosphate  (cytosol)
   Genes: A1UC_RS06495 or WP_000789981.1

4. Phosphofructokinase, EC 2.7.1.11
   ATP + D-Fructose 6-phosphate -> ADP + D-Fructose 1,6-bisphosphate + proton  (cytosol)
   Genes: 1182677.3.1941_23.peg or 1182677.3.4883_22.peg

5. Fructose-Bisphosphate Aldolase, EC 4.1.2.13
   D-Fructose 1,6-bisphosphate <-> Dihydroxyacetone phosphate + Glyceraldehyde 3-phosphate  (cytosol)
   Genes: 1182677.3.2416_4.peg or 1182677.3.3663_5.peg or 1182677.3.4378_5.peg

6. Triose-Phosphate Isomerase, EC 5.3.1.1
   Dihydroxyacetone phosphate <-> Glyceraldehyde 3-phosphate  (cytosol)
   Genes: 1182677.3.4886_45.peg

7. Glyceraldehyde-3-Phosphate Dehydrogenase, EC 1.2.1.12, 1.2.1.59
   Glyceraldehyde 3-phosphate + Nicotinamide adenine dinucleotide + hydrogenphosphate <-> 3-Phospho-D-glyceroyl phosphate + proton + Nicotinamide adenine dinucleotide - reduced  (cytosol)
   Genes: 1182677.3.1338_11.peg

8. Acylphosphatase, EC 3.6.1.7
   3-Phospho-D-glyceroyl phosphate + Water -> 3-Phospho-D-glycerate + proton + hydrogenphosphate  (cytosol)
   Genes: A1UC_RS16920

9. Phosphoglycerate Kinase, EC 2.7.2.3
   3-Phospho-D-glycerate + ATP <-> 3-Phospho-D-glyceroyl phosphate + ADP  (cytosol)
   Genes: 1182677.3.3664_30.peg

10. Diphosphoglyceromutase, EC 5.4.2.4
   3-Phospho-D-glyceroyl phosphate <-> 2,3-bisphosphonato-D-glycerate(5-) + proton  (cytosol)
   Genes: A1UC_RS00400

11. Phosphoglycerate Mutase, EC 5.4.2.1, 5.4.2.11, 5.4.2.12
   D-Glycerate 2-phosphate <-> 3-Phospho-D-glycerate  (cytosol)
   Genes: 1182677.3.123_33.peg or 1182677.3.952_33.peg

12. Fructose-Bisphosphatase, EC 3.1.3.11
   D-Fructose 1,6-bisphosphate + Water -> D-Fructose 6-phosphate + hydrogenphosphate  (cytosol)
   Genes: 1182677.3.3673_10.peg or 1182677.3.4892_10.peg or 1182677.3.5295_8.peg

13. Glucose-6-Phosphate Isomerase, EC 5.3.1.9
   D-Glucose 6-phosphate <-> D-Fructose 6-phosphate  (cytosol)
   Genes: 1182677.3.5000_27.peg

14. Phosphoglucomutase, EC 5.4.2.2, 5.4.2.5, 5.4.2.8
   D-Glucose 1-phosphate <-> D-Glucose 6-phosphate  (cytosol)
   Genes: A1UC_RS21250 or WP_001330081.1

15. Salicin 6 phosphate glucohydrolase, EC 3.2.1.86
   Water + Salicin 6-phosphate -> 2-(Hydroxymethyl)phenol + beta-D-glucose 6-phosphate  (cytosol)
   Genes: A1UC_RS13705 or (A1UC_RS18575 or WP_001571859.1 or WP_001571521.1 or A1UC_RS12790 or WP_000110354.1 or WP_000012602.1) or (WP_000110354.1 or WP_000012602.1 or WP_001571859.1 or A1UC_RS18575 or A1UC_RS12790 or WP_001571521.1)

16. Arbutin 6-phosphate glucohydrolase, EC 3.2.1.86
   Arbutin 6-phosphate + Water -> D-Glucose 6-phosphate + Hydroquinone  (cytosol)
   Genes: WP_000110354.1 or WP_000012602.1 or A1UC_RS18575 or WP_001571859.1 or WP_001571521.1 or A1UC_RS12790

17. Arbutin 6-phosphate glucohydrolase, EC 3.2.1.86
   Arbutin 6-phosphate + Water -> beta-D-glucose 6-phosphate + Hydroquinone  (cytosol)
   Genes: A1UC_RS13705 or (WP_000110354.1 or WP_000012602.1 or A1UC_RS18575 or WP_001571859.1 or WP_001571521.1 or A1UC_RS12790) or (A1UC_RS12790 or WP_001571521.1 or WP_001571859.1 or A1UC_RS18575 or WP_000012602.1 or WP_000110354.1)

18. alcohol dehydrogenase (ethanol), EC 1.1.1.1, 1.1.1.71
   Ethanol + Nicotinamide adenine dinucleotide <-> Acetaldehyde + proton + Nicotinamide adenine dinucleotide - reduced  (cytosol)
   Genes: (A1UC_RS08800 or A1UC_RS05040 or WP_001058802.1 or A1UC_RS18850 or WP_000135343.1 or A1UC_RS07250 or A1UC_RS18095) or (A1UC_RS07250 or WP_000135343.1 or A1UC_RS18095 or A1UC_RS05040 or A1UC_RS08800 or WP_001058802.1 or A1UC_RS18850)

19. Aldehyde Dehydrogenase (Acetaldehyde, NAD), EC 1.2.1.3, 1.2.1.5
   Acetaldehyde + Water + Nicotinamide adenine dinucleotide -> Acetate + 2 proton + Nicotinamide adenine dinucleotide - reduced  (cytosol)
   Genes: WP_000115972.1 or WP_000183976.1 or WP_000153502.1

20. Acetyl Coenzyme A Synthetase, EC 6.2.1.1
   Acetate + ATP + Coenzyme A -> Acetyl-CoA + AMP + Diphosphate  (cytosol)
   Genes: WP_000078212.1 or A1UC_RS06255

21. pyruvate dehydrogenase (dihydrolipoamide) reversible, EC 2.3.1.12
   S-Acetyldihydrolipoamide + Coenzyme A <-> Acetyl-CoA + dihydrolipoamide  (cytosol)
   Genes: A1UC_RS24160

22. pyruvate dehydrogenase (dihydrolipoamide dehydrogenase), EC 1.8.1.4
   dihydrolipoamide + Nicotinamide adenine dinucleotide -> proton + lipoamide + Nicotinamide adenine dinucleotide - reduced  (cytosol)
   Genes: A1UC_RS24155 or A1UC_RS24155 or A1UC_RS23080

23. aldehyde dehydrogenase D glyceraldehyde NAD
   D-Glyceraldehyde + Water + Nicotinamide adenine dinucleotide -> D-glycerate + 2 proton + Nicotinamide adenine dinucleotide - reduced  (cytosol)
   Genes: WP_000153502.1 or WP_000183976.1 or WP_000115972.1

24. 6-phospho-beta-glucosidase, EC 3.2.1.86
   6-Phospho-beta-D-glucosyl-(1,4)-D-glucose + Water -> D-Glucose 6-phosphate + D-glucose  (cytosol)
   Genes: (WP_001571521.1 or A1UC_RS12790 or A1UC_RS18575 or WP_001571859.1 or WP_000012602.1 or WP_000110354.1) or (A1UC_RS12790 or WP_001571521.1 or WP_001571859.1 or A1UC_RS18575 or WP_000012602.1 or WP_000110354.1)

25. aldose 1-epimerase (glucose), reversible, EC 5.1.3.3
   beta D-glucose <-> D-glucose  (cytosol)
   Genes: (A1UC_RS20940 or A1UC_RS07235) or A1UC_RS20925

26. Hexokinase (D-Glucose:ATP), EC 2.7.1.1, 2.7.1.2
   ATP + D-glucose -> ADP + D-Glucose 6-phosphate + proton  (cytosol)
   Genes: WP_000170355.1 or A1UC_RS15190

27. Enolase, EC 4.2.1.11
   D-Glycerate 2-phosphate <-> Water + Phosphoenolpyruvate  (cytosol)
   Genes: 1182677.3.3510_3.peg

28. Pyruvate Kinase, EC 2.7.1.40
   ADP + proton + Phosphoenolpyruvate -> ATP + Pyruvate  (cytosol)
   Genes: 1182677.3.1843_36.peg or 1182677.3.2081_36.peg

29. L-Lactate Dehydrogenase, EC 1.1.1.27
   L-lactate + Nicotinamide adenine dinucleotide <-> proton + Nicotinamide adenine dinucleotide - reduced + Pyruvate  (cytosol)
   Genes: A1UC_RS08720 or A1UC_RS08720

30. phosphoenolpyruvate synthase, EC 2.7.9.2
   ATP + Water + Pyruvate -> AMP + 2 proton + Phosphoenolpyruvate + hydrogenphosphate  (cytosol)
   Genes: WP_000069376.1 or A1UC_RS02715

31. fructose-1-phosphate kinase, EC 2.7.1.56
   ATP + D-Fructose 1-phosphate -> ADP + D-Fructose 1,6-bisphosphate + proton  (cytosol)
   Genes: ((A1UC_RS16245 or WP_000091263.1) and unknown gene) or (A1UC_RS20935 or WP_000053406.1)

32. Glucose-1-phosphatase, irreversible
   D-Glucose 1-phosphate + Water -> D-glucose + hydrogenphosphate  (cytosol)
   Genes: A1UC_RS17050 or A1UC_RS04335

33. glucose-1-phosphate adenylyltransferase, EC 2.7.7.27
   ATP + D-Glucose 1-phosphate + proton -> ADP alpha-D-glucoside(2-) + Diphosphate  (cytosol)
   Genes: unknown gene and (WP_001572014.1 or A1UC_RS09765)

34. ATPD-glucose 6-phosphotransferase, EC 2.7.1.1
   ATP + beta D-glucose -> ADP + beta-D-glucose 6-phosphate + proton  (cytosol)
   Genes: WP_000170355.1 or A1UC_RS15190

35. 3-Phospho-D-erythronate hydro-lyase
   3-Phospho-D-erythronate <-> Water + Phosphoenol-4-deoxy-3-tetrulosonate  (cytosol)
   Genes: WP_001571695.1 or A1UC_RS15755

36. Phosphofructokinase, EC 2.7.1.11
   ATP + D-Tagatose 6-phosphate -> ADP + proton + D-Tagatose 1,6-biphosphate  (cytosol)
   Genes: (unknown gene and (A1UC_RS16245 or WP_000091263.1)) or A1UC_RS07065 or WP_016240885.1 or (A1UC_RS20935 or WP_000053406.1)

Genes: WP_000110354.1, WP_000012602.1, A1UC_RS18575, WP_001571859.1, WP_001571521.1, A1UC_RS12790, A1UC_RS13705, WP_000078212.1, A1UC_RS06255, A1UC_RS16920, A1UC_RS08800, A1UC_RS05040, WP_001058802.1, A1UC_RS18850, WP_000135343.1, A1UC_RS07250, A1UC_RS18095, WP_000115972.1, WP_000183976.1, WP_000153502.1, A1UC_RS00400, 1182677.3.3510_3.peg, 1182677.3.2416_4.peg, 1182677.3.3663_5.peg, 1182677.3.4378_5.peg, 1182677.3.3673_10.peg, 1182677.3.4892_10.peg, 1182677.3.5295_8.peg, A1UC_RS16245, WP_000091263.1, A1UC_RS20935, WP_000053406.1, A1UC_RS17050, A1UC_RS04335, A1UC_RS06495, WP_000789981.1, A1UC_RS20940, A1UC_RS07235, A1UC_RS20925, 1182677.3.1338_11.peg, WP_001572014.1, A1UC_RS09765, WP_000170355.1, A1UC_RS15190, A1UC_RS08720, A1UC_RS24160, A1UC_RS24155, A1UC_RS23080, WP_001571695.1, A1UC_RS15755, 1182677.3.1941_23.peg, 1182677.3.4883_22.peg, A1UC_RS07065, WP_016240885.1, 1182677.3.5000_27.peg, 1182677.3.3664_30.peg, 1182677.3.123_33.peg, 1182677.3.952_33.peg, A1UC_RS21250, WP_001330081.1, WP_000069376.1, A1UC_RS02715, 1182677.3.1843_36.peg, 1182677.3.2081_36.peg, 1182677.3.4886_45.peg

Subsystem: Glycolysis/gluconeogenesis